Arginine and proline metabolism in Peptoniphilus indolicus ATCC 29427
Subsystem of EMBL GEMs Peptoniphilus indolicus ATCC 29427, a genome-scale metabolic model of Peptoniphilus indolicus ATCC 29427. It holds 15 reactions and 12 genes.
The model file names no subsystems; reactions are grouped by the subsystem or pathway that their identifiers have in BiGG, VMH, KEGG or MetaCyc, so a group may be only a fragment of its pathway.

- 4-Aminobutanoate + 2-Oxoglutarate -> L-Glutamate + Succinic semialdehyde in the cytosol. 4-aminobutyrate transaminase (EC 2.6.1.19), no gene assigned.
- ATP + L-Glutamate -> ADP + L-Glutamate 5-phosphate in the cytosol. Glutamate 5-kinase (EC 2.7.2.11), encoded by WP_004823443.1.
- L-Glutamate 5-phosphate + H+ + NADPH -> L-Glutamate 5-semialdehyde + NADP+ + Phosphate in the cytosol. Glutamate-5-semialdehyde dehydrogenase (EC 1.2.1.41), encoded by WP_083827190.1.
- L-Glutamate 5-semialdehyde -> 1-Pyrroline-5-carboxylate + H+ + H2O in the cytosol. L-glutamate 5-semialdehyde dehydratase (spontaneous), spontaneous (no gene).
- 1-Pyrroline-5-carboxylate + 2 H+ + NADPH -> NADP+ + L-Proline in the cytosol. Pyrroline-5-carboxylate reductase (EC 1.5.1.2), encoded by WP_004819723.1.
- 1-Pyrroline-5-carboxylate + 2 H+ + NADH -> NAD+ + L-Proline in the cytosol. Pyrroline-5-carboxylate reductase(nadh) (EC 1.5.99.8), encoded by WP_004819723.1.
- H2O + L-Prolinylglycine -> Glycine + L-Proline in the cytosol. Aminopeptidase (pro-gly), encoded by WP_004820703.1 or WP_004821253.1 or WP_004821766.1.
- Carbamoyl phosphate + Ornithine <-> L-Citrulline + H+ + Phosphate in the cytosol. Ornithine carbamoyltransferase (EC 2.1.3.3), encoded by WP_004819390.1.
- L-Aspartate + ATP + L-Citrulline -> AMP + N(omega)-(L-Arginino)succinate + H+ + Diphosphate in the cytosol. Argininosuccinate synthase (EC 6.3.4.5), encoded by WP_040553044.1.
- N(omega)-(L-Arginino)succinate <-> L-Arginine + Fumarate in the cytosol. Argininosuccinate lyase (EC 4.3.2.1), no gene assigned.
- L-Arginine + H+ -> Agmatine + CO2 in the cytosol. Arginine decarboxylase (EC 4.1.1.19), encoded by WP_004819125.1.
- Agmatine + H2O -> Putrescine + Urea in the cytosol. Agmatinase (EC 3.5.3.11), encoded by WP_004819179.1 or WP_083827148.1.
- 2-Oxoglutarate + Putrescine -> 4-Aminobutanal + L-Glutamate in the cytosol. Putrescine Transaminase (EC 2.6.1.82), no gene assigned.
- Ornithine -> Ammonium + L-Proline in the cytosol. Ornithine cyclodeaminase (EC 4.3.1.12), encoded by WP_004820531.1.
- H+ + Ornithine -> CO2 + Putrescine in the cytosol. Ornithine Decarboxylase (EC 4.1.1.17), encoded by WP_004819125.1.